# Carbon metabolism - Paenibacillus sp. CAA11
KEGG pathway pacl01200
Organism: Paenibacillus sp. CAA11 (Prokaryotes > Bacteria > Bacilli > Paenibacillus)
Projected from a reference pathway through KEGG orthologs, so not all of it need apply to this organism.
Only part of this genome's gene assignments is listed here.
Class: Pathway map

Carbon metabolism is the most basic aspect of life. This map presents an overall view of central carbon metabolism, where the number of carbons is shown for each compound denoted by a circle, excluding a cofactor (CoA, CoM, THF, or THMPT) that is replaced by an asterisk. The map contains carbon utilization pathways of glycolysis (map00010), pentose phosphate pathway (map00030), and citrate cycle (map00020), and six known carbon fixation pathways (map00710 and map00720) as well as some pathways of methane metabolism (map00680). The six carbon fixation pathways are: (1) reductive pentose phosphate cycle (Calvin cycle) in plants and cyanobacteria that perform oxygenic photosynthesis, (2) reductive citrate cycle in photosynthetic green sulfur bacteria and some chemolithoautotrophs, (3) 3-hydroxypropionate bi-cycle in photosynthetic green nonsulfur bacteria, two variants of 4-hydroxybutyrate pathways in Crenarchaeota called (4) hydroxypropionate-hydroxybutyrate cycle and (5) dicarboxylate-hydroxybutyrate cycle, and (6) reductive acetyl-CoA pathway in methanogenic bacteria.

Glycolysis (Embden-Meyerhof pathway), glucose => pyruvate (module M00001, complete in this genome):
1. alpha-D-Glucose => alpha-D-Glucose 6-phosphate. ATP + alpha-D-Glucose <=> ADP + alpha-D-Glucose 6-phosphate (R01786, EC 2.7.1.2). Catalysed by glucokinase: DCC85_14020.
2. alpha-D-Glucose 6-phosphate <=> D-Fructose 6-phosphate. Reaction R13199.
3. D-Fructose 6-phosphate => D-Fructose 1,6-bisphosphate. ATP + D-Fructose 6-phosphate <=> ADP + D-Fructose 1,6-bisphosphate (R00756, EC 2.7.1.11). Catalysed by 6-phosphofructokinase 1: pfkA (DCC85_07895).
4. D-Fructose 1,6-bisphosphate <=> Glycerone phosphate + D-Glyceraldehyde 3-phosphate (R01068, EC 4.1.2.13). Catalysed by fructose-bisphosphate aldolase, class II: fba (DCC85_00620).
5. Glycerone phosphate <=> D-Glyceraldehyde 3-phosphate. Reaction R01015.
6. D-Glyceraldehyde 3-phosphate <=> 3-Phospho-D-glyceroyl phosphate. D-Glyceraldehyde 3-phosphate + Orthophosphate + NAD+ <=> 3-Phospho-D-glyceroyl phosphate + NADH + H+ (R01061, EC 1.2.1.12). Catalysed by glyceraldehyde 3-phosphate dehydrogenase (phosphorylating): gap (DCC85_00960).
7. 3-Phospho-D-glyceroyl phosphate <=> 3-Phospho-D-glycerate. ATP + 3-Phospho-D-glycerate <=> ADP + 3-Phospho-D-glyceroyl phosphate (R01512, EC 2.7.2.3). Catalysed by phosphoglycerate kinase: pgk (DCC85_00965).
8. 3-Phospho-D-glycerate <=> 2-Phospho-D-glycerate. 2-Phospho-D-glycerate <=> 3-Phospho-D-glycerate (R01518, EC 5.4.2.12). Catalysed by 2,3-bisphosphoglycerate-independent phosphoglycerate mutase: DCC85_00975.
9. 2-Phospho-D-glycerate <=> Phosphoenolpyruvate. Reaction R00658.
10. Phosphoenolpyruvate => Pyruvate. ATP + Pyruvate <=> ADP + Phosphoenolpyruvate (R00200, EC 2.7.1.40). Catalysed by pyruvate kinase: pyk (DCC85_01550), pyk (DCC85_07430).

Formaldehyde assimilation, ribulose monophosphate pathway (module M00345, complete in this genome):
1. D-Ribulose 5-phosphate + Formaldehyde <=> D-arabino-Hex-3-ulose 6-phosphate (R05338, EC 4.1.2.43). Catalysed by 3-hexulose-6-phosphate synthase: hxlA (DCC85_16455).
2. D-arabino-Hex-3-ulose 6-phosphate <=> D-Fructose 6-phosphate (R05339, EC 5.3.1.27). Catalysed by 6-phospho-3-hexuloisomerase: hxlB (DCC85_16450).
3. D-Fructose 6-phosphate => D-Fructose 1,6-bisphosphate. Reaction R00756 (pfkA), as in step 3 of module M00001.
4. D-Fructose 1,6-bisphosphate <=> D-Glyceraldehyde 3-phosphate. Reaction R01068 (fba), as in step 4 of module M00001.

Cysteine biosynthesis, serine => cysteine (module M00021, complete in this genome):
1. L-Serine => O-Acetyl-L-serine. L-Serine + Acetyl-CoA <=> O-Acetyl-L-serine + CoA (R00586, EC 2.3.1.30). Catalysed by serine O-acetyltransferase: cysE (DCC85_19640).
2. O-Acetyl-L-serine + Hydrogen sulfide => L-Cysteine. O-Acetyl-L-serine + Hydrogen sulfide <=> L-Cysteine + Acetate (R00897, EC 2.5.1.47). Catalysed by cysteine synthase: cysK (DCC85_00320).

Pentose phosphate pathway, non-oxidative phase, fructose-6P => ribose-5P (module M00007, partly present):
1. D-Fructose 6-phosphate + D-Glyceraldehyde 3-phosphate <=> D-Erythrose 4-phosphate + D-Xylulose 5-phosphate (R01067, EC 2.2.1.1). Catalysed by transketolase: tkt (DCC85_06155).
2. D-Erythrose 4-phosphate + D-Fructose 6-phosphate <=> Sedoheptulose 7-phosphate + D-Glyceraldehyde 3-phosphate. Reaction R08575.
3. Sedoheptulose 7-phosphate + D-Glyceraldehyde 3-phosphate <=> D-Ribose 5-phosphate + D-Xylulose 5-phosphate (R01641, EC 2.2.1.1). Catalysed by transketolase: tkt.
4. D-Xylulose 5-phosphate <=> D-Ribulose 5-phosphate. Reaction R01529.
5. D-Ribulose 5-phosphate <=> D-Ribose 5-phosphate. D-Ribose 5-phosphate <=> D-Ribulose 5-phosphate (R01056, EC 5.3.1.6). Catalysed by ribose 5-phosphate isomerase A: DCC85_08400.

Glycine cleavage system (module M00621, partly present):
1. Glycine + Lipoylprotein => [Protein]-S8-aminomethyldihydrolipoyllysine + CO2. Reaction R03425.
2. [Protein]-S8-aminomethyldihydrolipoyllysine + Tetrahydrofolate <=> Dihydrolipoylprotein + 5,10-Methylenetetrahydrofolate + Ammonia (R04125, EC 2.1.2.10). Catalysed by glycine cleavage system T protein (aminomethyltransferase): gcvT (DCC85_12510).
3. Dihydrolipoylprotein => Lipoylprotein. Dihydrolipoylprotein + NAD+ <=> Lipoylprotein + NADH + H+ (R03815, EC 1.8.1.4). Catalysed by dihydrolipoyl dehydrogenase: lpdA (DCC85_11850), lpdA (DCC85_13170).
4. From the substrate of step 2: Glycine + Tetrahydrofolate => Ammonia + 5,10-Methylenetetrahydrofolate. Glycine + Tetrahydrofolate + NAD+ <=> 5,10-Methylenetetrahydrofolate + Ammonia + CO2 + NADH + H+ (R01221, EC 1.4.1.27). Catalysed by dihydrolipoyl dehydrogenase: lpdA; glycine cleavage system T protein (aminomethyltransferase): gcvT; glycine cleavage system H protein: gcvH (DCC85_12505).

Further reactions:
  Acetyl-CoA => Malonyl-CoA. ATP + Acetyl-CoA + HCO3- <=> ADP + Orthophosphate + Malonyl-CoA (R00742, EC 6.4.1.2). Catalysed by acetyl-CoA carboxylase, biotin carboxylase subunit: accC (DCC85_13270); acetyl-CoA carboxylase carboxyl transferase subunit beta: DCC85_07420; acetyl-CoA carboxylase biotin carboxyl carrier protein: accB (DCC85_13275).
  Succinate <=> Fumarate. Quinone + Succinate <=> Hydroquinone + Fumarate (R02164, EC 1.3.5.1). Catalysed by succinate dehydrogenase flavoprotein subunit: DCC85_17740.
  Acetoacetyl-CoA <=> Acetyl-CoA. 2 Acetyl-CoA <=> CoA + Acetoacetyl-CoA (R00238, EC 2.3.1.9). Catalysed by acetyl-CoA C-acetyltransferase: DCC85_15270.
  Acetyl-CoA <=> Pyruvate. 2 Reduced ferredoxin + Acetyl-CoA + CO2 + 2 H+ <=> 2 Oxidized ferredoxin + Pyruvate + CoA (R01196, EC 1.2.7.11). Catalysed by 2-oxoglutarate/2-oxoacid ferredoxin oxidoreductase subunit alpha: DCC85_09150.
  Oxaloacetate <=> (S)-Malate. (S)-Malate + NAD+ <=> Oxaloacetate + NADH + H+ (R00342, EC 1.1.1.37). Catalysed by malate dehydrogenase: mdh (DCC85_07470).
  D-Erythrose 4-phosphate + Glycerone phosphate => Sedoheptulose 1,7-bisphosphate. Sedoheptulose 1,7-bisphosphate <=> Glycerone phosphate + D-Erythrose 4-phosphate (R01829, EC 4.1.2.13). Catalysed by fructose-bisphosphate aldolase, class II: fba.
  Succinyl-CoA <=> 2-Oxoglutarate. 2 Reduced ferredoxin + Succinyl-CoA + CO2 + 2 H+ <=> 2 Oxidized ferredoxin + 2-Oxoglutarate + CoA (R01197, EC 1.2.7.11, 1.2.7.3). Catalysed by 2-oxoglutarate/2-oxoacid ferredoxin oxidoreductase subunit alpha: DCC85_09150.
  Glycine => L-Serine. 5,10-Methylenetetrahydrofolate + Glycine + H2O <=> Tetrahydrofolate + L-Serine (R00945, EC 2.1.2.1). Catalysed by glycine hydroxymethyltransferase: DCC85_20350.
  3-Phospho-D-glycerate => 3-Phosphonooxypyruvate. 3-Phospho-D-glycerate + NAD+ <=> 3-Phosphonooxypyruvate + NADH + H+ (R01513, EC 1.1.1.95). Catalysed by D-3-phosphoglycerate dehydrogenase / 2-oxoglutarate reductase: DCC85_12950.
  Citrate <=> Isocitrate (R01324, EC 4.2.1.3). Catalysed by aconitate hydratase A / 2-methylisocitrate dehydratase: acnA (DCC85_03375).
  (Z)-But-2-ene-1,2,3-tricarboxylate <=> (2S,3R)-3-Hydroxybutane-1,2,3-tricarboxylate. (2S,3R)-3-Hydroxybutane-1,2,3-tricarboxylate <=> (Z)-But-2-ene-1,2,3-tricarboxylate + H2O (R04425, EC 4.2.1.99). Catalysed by aconitate hydratase A / 2-methylisocitrate dehydratase: acnA.
  Pyruvate => Acetyl-CoA. Pyruvate + CoA + NAD+ <=> Acetyl-CoA + CO2 + NADH + H+ (R00209, EC 1.2.1.104). Catalysed by pyruvate dehydrogenase E1 component subunit alpha: pdhA (DCC85_11865); dihydrolipoyl dehydrogenase: lpdA.
  2-Oxoglutarate => Succinyl-CoA. 2-Oxoglutarate + CoA + NAD+ <=> Succinyl-CoA + CO2 + NADH + H+ (R08549, EC 1.2.1.105). Catalysed by dihydrolipoyl dehydrogenase: lpdA.
  L-Serine => Ammonia + Pyruvate. L-Serine <=> Pyruvate + Ammonia (R00220, EC 4.3.1.17). Catalysed by L-serine dehydratase: sdaAB (DCC85_07015), sdaAA (DCC85_07020), sdaAB (DCC85_16015), sdaAA (DCC85_16020).
  D-Gluconic acid => 6-Phospho-D-gluconate. ATP + D-Gluconic acid <=> ADP + 6-Phospho-D-gluconate (R01737, EC 2.7.1.12). Catalysed by gluconokinase: gntK (DCC85_08375), gntK (DCC85_22815).

Modules complete in this genome:
  Cysteine biosynthesis, serine => cysteine (M00021)
  Formaldehyde assimilation, ribulose monophosphate pathway (M00345)
  Citrate cycle, first carbon oxidation, oxaloacetate => 2-oxoglutarate (M00010)
  Citrate cycle, second carbon oxidation, 2-oxoglutarate => oxaloacetate (M00011)
  Glycolysis, core module involving three-carbon compounds (M00002)
  Glycolysis (Embden-Meyerhof pathway), glucose => pyruvate (M00001)
  Pentose phosphate pathway, archaea, fructose-6P => ribose-5P (M00580)
